Pathway: Metabolic pathways - Actinacidiphila reveromycinica (part 5 of 7)
KEGG pathway arev01100
Organism: Actinacidiphila reveromycinica (Prokaryotes > Bacteria > Actinomycetota > Actinacidiphila)
The steps and any description are KEGG's general ones. This genome's genes are matched to them by orthology.

## Further reactions
  Anthraniloyl-CoA <=> 2-Methylquinolin-4-ol. Anthraniloyl-CoA + 2 Malonyl-CoA <=> 2-Methylquinolin-4-ol + 3 CO2 + 3 CoA (R12049, EC 2.3.1.-). Catalysed by acyl carrier protein: RVR_2109, fabC (RVR_2849).
  Indoleglycerol phosphate <=> Indole. Indoleglycerol phosphate <=> Indole + D-Glyceraldehyde 3-phosphate (R02340, EC 4.2.1.20). Catalysed by tryptophan synthase alpha chain: RVR_2156.
  Protomycinolide IV <=> Mycinamicin VIII. dTDP-D-desosamine + Protomycinolide IV <=> Mycinamicin VIII + dTDP (R10876, EC 2.4.1.-). Catalysed by protomycinolide IV desosaminyltransferase: RVR_2916.
  2-Dehydro-3-deoxy-D-arabino-heptonate 7-phosphate <=> 3-Dehydroquinate. 2-Dehydro-3-deoxy-D-arabino-heptonate 7-phosphate <=> 3-Dehydroquinate + Orthophosphate (R03083, EC 4.2.3.4). Catalysed by 3-dehydroquinate synthase: RVR_1107.
  3-Dehydroquinate <=> 3-Dehydroshikimate. 3-Dehydroquinate <=> 3-Dehydroshikimate + H2O (R03084, EC 4.2.1.10). Catalysed by 3-dehydroquinate dehydratase II: RVR_1106.
  Shikimate <=> Shikimate 3-phosphate. ATP + Shikimate <=> ADP + Shikimate 3-phosphate (R02412, EC 2.7.1.71). Catalysed by shikimate kinase: RVR_1109.
  5-O-(1-Carboxyvinyl)-3-phosphoshikimate <=> Chorismate. 5-O-(1-Carboxyvinyl)-3-phosphoshikimate <=> Chorismate + Orthophosphate (R01714, EC 4.2.3.5). Catalysed by chorismate synthase: RVR_1110.
  Acetate <=> Acetyl-CoA. ATP + Acetate + CoA <=> AMP + Diphosphate + Acetyl-CoA (R00235, EC 6.2.1.1). Catalysed by acetyl-CoA synthetase: RVR_5596, RVR_8108.
  10-Formyltetrahydrofolate <=> 5,10-Methenyltetrahydrofolate. 5,10-Methenyltetrahydrofolate + H2O <=> 10-Formyltetrahydrofolate + H+ (R01655, EC 3.5.4.9). Catalysed by methenyltetrahydrofolate cyclohydrolase: RVR_9551.
  2-Oxo-3-hydroxy-4-phosphobutanoate <=> O-Phospho-4-hydroxy-L-threonine. O-Phospho-4-hydroxy-L-threonine + 2-Oxoglutarate <=> 2-Oxo-3-hydroxy-4-phosphobutanoate + L-Glutamate (R05085, EC 2.6.1.52). Catalysed by phosphoserine aminotransferase: RVR_3930.
  D-Galactonate <=> 2-Dehydro-3-deoxy-D-galactonate. D-Galactonate <=> 2-Dehydro-3-deoxy-D-galactonate + H2O (R03033, EC 4.2.1.6). Catalysed by galactonate dehydratase: RVR_1447.
  2-trans,6-trans-Farnesal <=> Farnesoic acid. 2-trans,6-trans-Farnesal + NAD+ + H2O <=> Farnesoic acid + NADH + H+ (R08146, EC 1.2.1.3). Catalysed by aldehyde dehydrogenase (NAD+): RVR_1777, RVR_6442, RVR_8780.
  (S)-Malate <=> Glyoxylate. (S)-Malate + CoA <=> Acetyl-CoA + H2O + Glyoxylate (R00472, EC 2.3.3.9). Catalysed by malate synthase: RVR_8120.
  L-Threonine <=> 2-Oxobutanoate. L-Threonine <=> 2-Oxobutanoate + Ammonia (R00996, EC 4.3.1.19). Catalysed by threonine dehydratase: RVR_6493, RVR_9404.
  (Gal)1 (GlcNAc)2 (S)1 <=> (Gal)1 (GlcNAc)1 (S)1. G13074 + H2O <=> G01391 + N-Acetyl-D-glucosamine (R07809, EC 3.2.1.52). Catalysed by hexosaminidase: RVR_3487.
  (Gal)1 (GlcNAc)2 (S)2 <=> (Gal)1 (GlcNAc)1 (S)1. G13073 + H2O <=> G01391 + N-Acetyl-D-glucosamine 6-sulfate (R07810, EC 3.2.1.52). Catalysed by hexosaminidase: RVR_3487.
  3,4-Dihydro-7-hydroxy-2-methylene-3-oxo-2H-1,4-benzoxazine-5-carboxylate <=> 3,4-Dihydro-7-methoxy-2-methylene-3-oxo-2H-1,4-benzoxazine-5-carboxylic acid (R11364, EC 2.1.1.-). Catalysed by O-methyltransferase: RVR_8691.
  N-Acetyl-D-mannosamine 6-phosphate <=> N-Acetylneuraminate 9-phosphate. N-Acetylneuraminate 9-phosphate + Orthophosphate <=> N-Acetyl-D-mannosamine 6-phosphate + Phosphoenolpyruvate + H2O (R04435, EC 2.5.1.56). Catalysed by N-acetylneuraminate synthase: RVR_6402.
  D-Glyceraldehyde 3-phosphate <=> (5-Formylfuran-3-yl)methyl phosphate. (5-Formylfuran-3-yl)methyl phosphate + Orthophosphate + 2 H2O <=> 2 D-Glyceraldehyde 3-phosphate (R10935, EC 4.2.3.153). Catalysed by (5-formylfuran-3-yl)methyl phosphate synthase: RVR_59.
  Very-long-chain acyl-CoA <=> Very-long-chain alpha-carboxyacyl-CoA. ATP + Very-long-chain acyl-CoA + HCO3- <=> ADP + Orthophosphate + Very-long-chain alpha-carboxyacyl-CoA (R13256, EC 6.4.1.-). Catalysed by acetyl-CoA/propionyl-CoA/long-chain acyl-CoA carboxylase, biotin carboxylase, biotin carboxyl carrier protein: RVR_6459; propionyl-CoA/long-chain acyl-CoA carboxylase carboxyl transferase subunit: RVR_6465; acyl-CoA carboxylase epsilon subunit: accE.
  Chorismate <=> Anthranilate. Chorismate + Ammonia <=> Anthranilate + Pyruvate + H2O (R00985, EC 4.1.3.27). Catalysed by anthranilate synthase component I: RVR_2171.
  Chorismate <=> Anthranilate. Chorismate + L-Glutamine <=> Anthranilate + Pyruvate + L-Glutamate (R00986, EC 4.1.3.27). Catalysed by anthranilate synthase component I: RVR_2171.
  N-(5-Phospho-D-ribosyl)anthranilate <=> 1-(2-Carboxyphenylamino)-1-deoxy-D-ribulose 5-phosphate (R03509, EC 5.3.1.24). Catalysed by phosphoribosyl isomerase A: RVR_2183.
  1-(2-Carboxyphenylamino)-1-deoxy-D-ribulose 5-phosphate <=> Indoleglycerol phosphate. 1-(2-Carboxyphenylamino)-1-deoxy-D-ribulose 5-phosphate <=> Indoleglycerol phosphate + CO2 + H2O (R03508, EC 4.1.1.48). Catalysed by indole-3-glycerol phosphate synthase: RVR_2158.
  Indoleglycerol phosphate <=> L-Tryptophan. L-Serine + Indoleglycerol phosphate <=> L-Tryptophan + D-Glyceraldehyde 3-phosphate + H2O (R02722, EC 4.2.1.20). Catalysed by tryptophan synthase alpha chain: RVR_2156.
  (2R)-O-Phospho-3-sulfolactate <=> (2R)-3-Sulfolactate. (2R)-O-Phospho-3-sulfolactate + H2O <=> (2R)-3-Sulfolactate + Orthophosphate (R05789, EC 3.1.3.71). Catalysed by 2-phosphosulfolactate phosphatase: RVR_483.
  (2R)-3-Sulfolactate <=> 3-Sulfopyruvate. (2R)-3-Sulfolactate + NAD+ <=> 3-Sulfopyruvate + NADH + H+ (R07136, EC 1.1.1.337, 1.1.1.37). Catalysed by malate dehydrogenase: RVR_6357; L-2-hydroxycarboxylate dehydrogenase (NAD+): RVR_521.
  L-Aspartate 4-semialdehyde <=> L-2,4-Diaminobutanoate. L-Glutamate + L-Aspartate 4-semialdehyde <=> 2-Oxoglutarate + L-2,4-Diaminobutanoate (R06977, EC 2.6.1.76). Catalysed by diaminobutyrate-2-oxoglutarate transaminase: RVR_7779.
  D-Mannonate <=> 2-Dehydro-3-deoxy-D-gluconate. D-Mannonate <=> 2-Dehydro-3-deoxy-D-gluconate + H2O (R05606, EC 4.2.1.8). Catalysed by mannonate dehydratase: RVR_9922.
  Homogentisate <=> 4-Maleylacetoacetate. Homogentisate + Oxygen <=> 4-Maleylacetoacetate (R02519, EC 1.13.11.5). Catalysed by homogentisate 1,2-dioxygenase: RVR_1779.
  4-Fumarylacetoacetate <=> Acetoacetate + Fumarate. Acetoacetate + Fumarate <=> 4-Fumarylacetoacetate + H2O (R01364, EC 3.7.1.2). Catalysed by fumarylacetoacetase: RVR_1546.
  Propanoyl-CoA <=> Propenoyl-CoA. Propanoyl-CoA + Oxygen <=> Propenoyl-CoA + Hydrogen peroxide (R12356, EC 1.3.3.6). Catalysed by acyl-CoA oxidase: RVR_4610.
  3-Oxopropanoate <=> Acetyl-CoA. 3-Oxopropanoate + CoA + NAD+ <=> Acetyl-CoA + CO2 + NADH + H+ (R00705, EC 1.2.1.18, 1.2.1.27). Catalysed by malonate-semialdehyde dehydrogenase (acetylating) / methylmalonate-semialdehyde dehydrogenase: RVR_7593.
  3-Oxopropanoate <=> Acetyl-CoA. 3-Oxopropanoate + CoA + NADP+ <=> Acetyl-CoA + CO2 + NADPH + H+ (R00706, EC 1.2.1.18). Catalysed by malonate-semialdehyde dehydrogenase (acetylating) / methylmalonate-semialdehyde dehydrogenase: RVR_7593.
  (S)-DNPA <=> 6-Deoxydihydrokalafungin (R06695). Catalysed by enoyl reductase: RVR_2953.
  L-Ribulose 5-phosphate <=> D-Xylulose 5-phosphate (R05850, EC 5.1.3.4). Catalysed by L-ribulose-5-phosphate 4-epimerase: RVR_9956.
  Acetoacetate <=> (R)-3-Hydroxybutanoate. (R)-3-Hydroxybutanoate + NAD+ <=> Acetoacetate + NADH + H+ (R01361, EC 1.1.1.30). Catalysed by 3-hydroxybutyrate dehydrogenase: RVR_628.
  dTDP-3-methyl-4-oxo-2,6-dideoxy-D-glucose <=> dTDP-3-methyl-4-oxo-2,6-dideoxy-L-allose (R08934, EC 5.1.3.-). Catalysed by NDP-hexose 5-epimerase: RVR_2917.
  Uracil <=> (Z)-3-Ureidoacrylate peracid. Uracil + Reduced FMN + Oxygen <=> (Z)-3-Ureidoacrylate peracid + FMN (R09936, EC 1.14.99.46). Catalysed by pyrimidine oxygenase: RVR_1400.
  3-Aminopropanal <=> beta-Alanine. 3-Aminopropanal + NAD+ + H2O <=> beta-Alanine + NADH + H+ (R00904, EC 1.2.1.3). Catalysed by aldehyde dehydrogenase (NAD+): RVR_1777, RVR_6442, RVR_8780.
  L-Aspartate <=> (2S)-2-Nitrobutanedioate. L-Aspartate + 3 NADPH + 3 H+ + 3 Oxygen <=> (2S)-2-Nitrobutanedioate + 3 NADP+ + 4 H2O (R12907, EC 1.14.13.248). Catalysed by L-aspartate N-monooxygenase (nitrosuccinate-forming): RVR_1684, fur16 (RVR_4141).
  8-Amino-7-(carboxyamino)nonanoate <=> Dethiobiotin. 8-Amino-7-(carboxyamino)nonanoate + ATP <=> Dethiobiotin + ADP + Orthophosphate (R12934, EC 6.3.3.3). Catalysed by dethiobiotin synthetase: RVR_201.
  UDP-N-acetyl-alpha-D-glucosamine <=> UDP-N-acetyl-2-amino-2-deoxy-D-glucuronate. UDP-N-acetyl-alpha-D-glucosamine + 2 NAD+ + H2O <=> UDP-N-acetyl-2-amino-2-deoxy-D-glucuronate + 2 NADH + 2 H+ (R00421, EC 1.1.1.136). Catalysed by UDP-N-acetyl-D-glucosamine dehydrogenase: RVR_6297.
  Decaprenol phosphate + UDP-N-acetyl-D-glucosamine <=> GlcNAc-pyrophosphoryldecaprenol. UDP-N-acetyl-D-glucosamine + Decaprenol phosphate <=> UMP + GlcNAc-pyrophosphoryldecaprenol (R12075, EC 2.7.8.35). Catalysed by UDP-GlcNAc:undecaprenyl-phosphate/decaprenyl-phosphate GlcNAc-1-phosphate transferase: RVR_7181.
  N4-Acetylaminobutanal <=> 4-Acetamidobutanoate. N4-Acetylaminobutanal + NAD+ + H2O <=> 4-Acetamidobutanoate + NADH + H+ (R05050, EC 1.2.1.3). Catalysed by aldehyde dehydrogenase (NAD+): RVR_1777, RVR_6442, RVR_8780.
  L-Tyrosine <=> 3,4-Dihydroxy-L-phenylalanine. L-Tyrosine + Oxygen <=> 3,4-Dihydroxy-L-phenylalanine + H2O (R00731, EC 1.14.18.1). Catalysed by tyrosinase: RVR_4810.
  2-Oxo-2,3-dihydrofuran-5-acetate <=> 3-Oxoadipate. 2-Oxo-2,3-dihydrofuran-5-acetate + H2O <=> 3-Oxoadipate (R02991, EC 3.1.1.24). Catalysed by 3-oxoadipate enol-lactonase: RVR_8835.
  1-Acyl-sn-glycerol 3-phosphate <=> Phosphatidate. Phosphatidate + CoA <=> 1-Acyl-sn-glycerol 3-phosphate + Acyl-CoA (R02241, EC 2.3.1.51). Catalysed by 1-acyl-sn-glycerol-3-phosphate acyltransferase: RVR_1205, RVR_1810, RVR_2276.
  2,5-Dioxopentanoate <=> 2-Oxoglutarate. 2,5-Dioxopentanoate + NADP+ + H2O <=> 2-Oxoglutarate + NADPH + H+ (R00264, EC 1.2.1.3). Catalysed by aldehyde dehydrogenase (NAD+): RVR_1777, RVR_6442, RVR_8780.
  delta-Carotene <=> alpha-Carotene (R06962, EC 5.5.1.19). Catalysed by lycopene beta-cyclase: RVR_284.
  4,5-Dihydroxyphthalate <=> 3,4-Dihydroxybenzoate. 4,5-Dihydroxyphthalate <=> 3,4-Dihydroxybenzoate + CO2 (R01635, EC 4.1.1.55). Catalysed by 4,5-dihydroxyphthalate decarboxylase: RVR_3268.
  L-Arogenate <=> L-Phenylalanine. L-Arogenate <=> L-Phenylalanine + H2O + CO2 (R00691, EC 4.2.1.51). Catalysed by prephenate dehydratase: RVR_4898.
  N-Acetyl-D-mannosamine <=> N-Acetylneuraminate. N-Acetylneuraminate + Orthophosphate <=> N-Acetyl-D-mannosamine + Phosphoenolpyruvate + H2O (R01804, EC 2.5.1.56). Catalysed by N-acetylneuraminate synthase: RVR_6402.
  L-Glutamate 5-semialdehyde <=> L-Glutamate. L-Glutamate 5-semialdehyde + NADP+ + H2O <=> L-Glutamate + NADPH + H+ (R13148, EC 1.2.1.88). Catalysed by 1-pyrroline-5-carboxylate dehydrogenase: RVR_7436.
  O-Acetyl-L-serine + Hydrogen sulfide <=> L-Cysteine. O-Acetyl-L-serine + Hydrogen sulfide <=> L-Cysteine + Acetate (R00897, EC 2.5.1.47). Catalysed by cysteine synthase: RVR_3772.
  L-Ornithine <=> Putrescine. L-Ornithine <=> Putrescine + CO2 (R00670, EC 4.1.1.17). Catalysed by ornithine decarboxylase: RVR_8489.
  Sphingosine 1-phosphate <=> Ethanolamine phosphate. Sphingosine 1-phosphate <=> Ethanolamine phosphate + Hexadecenal (R06516, EC 4.1.2.27). Catalysed by sphinganine-1-phosphate aldolase: RVR_1096.
  Betaine aldehyde <=> Betaine. Betaine aldehyde + NAD+ + H2O <=> Betaine + NADH + 2 H+ (R02565, EC 1.2.1.8). Catalysed by betaine-aldehyde dehydrogenase: RVR_7584.
  Betaine aldehyde <=> Betaine. Betaine aldehyde + NADP+ + H2O <=> Betaine + NADPH + 2 H+ (R02566, EC 1.2.1.8). Catalysed by betaine-aldehyde dehydrogenase: RVR_7584.
  Hexadecanoic acid <=> Palmitoyl-CoA. ATP + Hexadecanoic acid + CoA <=> AMP + Palmitoyl-CoA + Diphosphate (R01280, EC 6.2.1.3). Catalysed by long-chain-fatty-acid---CoA ligase: RVR_1764, RVR_2288, RVR_3064, RVR_6015, RVR_8419, RVR_9557.
  Ubiquinone + NADH + H+ => Ubiquinol + NAD+. Ubiquinone + NADH + H+ + 4 H+ <=> Ubiquinol + NAD+ + 4 H+ (R11945, EC 7.1.1.2). Catalysed by NADH-quinone oxidoreductase subunit A: RVR_6026, RVR_6083; NADH-quinone oxidoreductase subunit B: RVR_6027; NADH-quinone oxidoreductase subunit E: RVR_6030; NADH-quinone oxidoreductase subunit F: RVR_6031; NADH-quinone oxidoreductase subunit G: RVR_6033.
  D-Ribose 5-phosphate <=> 5-Phospho-alpha-D-ribose 1-diphosphate. ATP + D-Ribose 5-phosphate <=> AMP + 5-Phospho-alpha-D-ribose 1-diphosphate (R01049, EC 2.7.6.1). Catalysed by ribose-phosphate pyrophosphokinase: RVR_3702.
  D-Ribose 5-phosphate + D-Glyceraldehyde 3-phosphate + L-Glutamine <=> Pyridoxal phosphate. D-Ribose 5-phosphate + D-Glyceraldehyde 3-phosphate + L-Glutamine <=> Pyridoxal phosphate + L-Glutamate + 3 H2O + Orthophosphate (R10089, EC 4.3.3.6). Catalysed by pyridoxal 5'-phosphate synthase pdxS subunit: RVR_1149; pyridoxal 5'-phosphate synthase pdxT subunit: RVR_1148.
  2-Oxoadipate <=> Glutaryl-CoA. 2-Oxoadipate + CoA + NAD+ <=> Glutaryl-CoA + CO2 + NADH + H+ (R01933, EC 1.2.1.-). Catalysed by dihydrolipoyl dehydrogenase: RVR_2353.
  3-Dehydroshikimate <=> 3,4-Dihydroxybenzoate. 3-Dehydroshikimate <=> 3,4-Dihydroxybenzoate + H2O (R01627, EC 4.2.1.118). Catalysed by 3-dehydroshikimate dehydratase: RVR_1703.
  Cadaverine <=> N-Hydroxycadaverine. Cadaverine + FADH2 + Oxygen <=> N-Hydroxycadaverine + FAD + H2O (R13598, EC 1.14.13.-). Catalysed by putrescine/cadaverine/1,3-diaminopropane N-hydroxylase: RVR_2140.
  3-Oxostearoyl-[acp] <=> (3R)-3-Hydroxyoctadecanoyl-[acyl-carrier protein]. 3-Oxostearoyl-[acp] + NADPH + H+ <=> (3R)-3-Hydroxyoctadecanoyl-[acyl-carrier protein] + NADP+ (R07763, EC 1.1.1.100). Catalysed by 3-oxoacyl-[acyl-carrier protein] reductase: RVR_6012.
  Retinol <=> Retinal. Retinol + NAD+ <=> Retinal + NADH + H+ (R02124, EC 1.1.1.1). Catalysed by alcohol dehydrogenase: RVR_9478; S-(hydroxymethyl)glutathione dehydrogenase / alcohol dehydrogenase: RVR_1776; alcohol dehydrogenase, propanol-preferring: RVR_1570, RVR_8989.
  CoA <=> Acyl-carrier protein. CoA + Apo-[acyl-carrier protein] <=> Adenosine 3',5'-bisphosphate + Acyl-carrier protein (R01625, EC 2.7.8.7, 2.7.8.-). Catalysed by holo-[acyl-carrier protein] synthase: RVR_6256; enterobactin synthetase component D / holo-[acyl-carrier protein] synthase: RVR_10033; 4'-phosphopantetheinyl transferase: RVR_7069.
  Acyl-carrier protein <=> Pantetheine 4'-phosphate. Acyl-carrier protein + H2O <=> Pantetheine 4'-phosphate + Apo-[acyl-carrier protein] (R01623, EC 3.1.4.14). Catalysed by [acyl-carrier-protein] phosphodiesterase: RVR_10050.
  Acetoacetyl-CoA <=> Acetoacetate. Succinyl-CoA + Acetoacetate <=> Succinate + Acetoacetyl-CoA (R00410, EC 2.8.3.5). Catalysed by 3-oxoacid CoA-transferase subunit A: RVR_1695; 3-oxoacid CoA-transferase subunit B: RVR_1692.
  Acetoacetyl-CoA <=> Acetoacetate. ATP + Acetoacetate + CoA <=> AMP + Diphosphate + Acetoacetyl-CoA (R01357, EC 6.2.1.16). Catalysed by acetoacetyl-CoA synthetase: RVR_9355.
  Acetoacetyl-CoA <=> (S)-3-Hydroxybutanoyl-CoA. (S)-3-Hydroxybutanoyl-CoA + NADP+ <=> Acetoacetyl-CoA + NADPH + H+ (R01976, EC 1.1.1.157). Catalysed by 3-hydroxybutyryl-CoA dehydrogenase: RVR_1226, RVR_5097, RVR_7196, RVR_8205.
  (S)-3-Hydroxybutanoyl-CoA <=> (R)-3-Hydroxybutanoyl-CoA (R03276, EC 5.1.2.3). Catalysed by 3-hydroxyacyl-CoA dehydrogenase / enoyl-CoA hydratase / 3-hydroxybutyryl-CoA epimerase: RVR_9135.
  Butanoyl-CoA <=> Crotonoyl-CoA. Butanoyl-CoA + NADP+ <=> Crotonoyl-CoA + NADPH + H+ (R09738, EC 1.3.1.86). Catalysed by crotonyl-CoA reductase: RVR_8200, revT (RVR_8618), RVR_8766.
  Crotonoyl-CoA <=> Butanoyl-CoA. Butanoyl-CoA + NAD+ <=> Crotonoyl-CoA + NADH + H+ (R01171, EC 1.3.1.44). Catalysed by enoyl-[acyl-carrier protein] reductase / trans-2-enoyl-CoA reductase (NAD+): RVR_2085.
  3-Oxopropanoate <=> beta-Alanine. beta-Alanine + 2-Oxoglutarate <=> 3-Oxopropanoate + L-Glutamate (R00908, EC 2.6.1.19). Catalysed by 4-aminobutyrate aminotransferase: RVR_8172; 4-aminobutyrate aminotransferase / (S)-3-amino-2-methylpropionate transaminase / 5-aminovalerate transaminase: RVR_7597.
  Propanoyl-CoA <=> Propanoyl phosphate. Propanoyl-CoA + Orthophosphate <=> Propanoyl phosphate + CoA (R00921, EC 2.3.1.8). Catalysed by phosphate acetyltransferase: RVR_7244.
  Propanoyl-CoA <=> 2-Methylacetoacetyl-CoA. Propanoyl-CoA + Acetyl-CoA <=> CoA + 2-Methylacetoacetyl-CoA (R00927, EC 2.3.1.16). Catalysed by acetyl-CoA acyltransferase: RVR_7949.
  Propanoyl-CoA <=> Enzyme N6-(S-propyldihydrolipoyl)lysine. Propanoyl-CoA + Enzyme N6-(dihydrolipoyl)lysine <=> CoA + Enzyme N6-(S-propyldihydrolipoyl)lysine (R10998, EC 2.3.1.168). Catalysed by 2-oxoisovalerate dehydrogenase E2 component (dihydrolipoyl transacylase): RVR_5104, RVR_5128.
  2,5-Dichloro-4-oxohex-2-enedioate <=> 2,5-Dichloro-carboxymethylenebut-2-en-4-olide. 2,5-Dichloro-carboxymethylenebut-2-en-4-olide + H2O <=> 2,5-Dichloro-4-oxohex-2-enedioate (R06835, EC 3.1.1.45). Catalysed by carboxymethylenebutenolidase: RVR_4100.
  L-Glutamate <=> L-Glutamine. L-Glutamine + H2O <=> L-Glutamate + Ammonia (R00256, EC 3.5.1.2, 6.3.5.5). Catalysed by glutaminase: RVR_141; carbamoyl-phosphate synthase large subunit: RVR_1084; carbamoyl-phosphate synthase small subunit: RVR_1087; phosphoribosylformylglycinamidine synthase subunit PurQ / glutaminase: RVR_4348.
  L-Glutamate <=> D-Glutamate (R00260, EC 5.1.1.3). Catalysed by glutamate racemase: RVR_8962, RVR_9262.
  2-Oxoglutarate <=> L-Glutamate. 2 L-Glutamate + NADP+ <=> L-Glutamine + 2-Oxoglutarate + NADPH + H+ (R00114, EC 1.4.1.13). Catalysed by glutamate synthase (NADPH) large chain: RVR_2148; glutamate synthase (NADPH) small chain: RVR_2145.
  L-Glutamate <=> (S)-1-Pyrroline-5-carboxylate. (S)-1-Pyrroline-5-carboxylate + NAD+ + 2 H2O <=> L-Glutamate + NADH + H+ (R00707, EC 1.2.1.88). Catalysed by 1-pyrroline-5-carboxylate dehydrogenase: RVR_7436.
  2-Oxoglutarate <=> L-Glutamate. L-Glutamate + NAD+ + H2O <=> 2-Oxoglutarate + Ammonia + NADH + H+ (R00243, EC 1.4.1.2). Catalysed by glutamate dehydrogenase: RVR_3523.
  (4R)-4-Hydroxy-2-oxoglutarate <=> L-erythro-4-Hydroxyglutamate. L-erythro-4-Hydroxyglutamate + 2-Oxoglutarate <=> (4R)-4-Hydroxy-2-oxoglutarate + L-Glutamate (R05052, EC 2.6.1.1). Catalysed by aspartate aminotransferase: RVR_6176.
  L-erythro-4-Hydroxyglutamate <=> L-1-Pyrroline-3-hydroxy-5-carboxylate. L-1-Pyrroline-3-hydroxy-5-carboxylate + NAD+ + 2 H2O <=> L-erythro-4-Hydroxyglutamate + NADH + H+ (R04444, EC 1.2.1.88). Catalysed by 1-pyrroline-5-carboxylate dehydrogenase: RVR_7436.
  L-erythro-4-Hydroxyglutamate <=> L-1-Pyrroline-3-hydroxy-5-carboxylate. L-1-Pyrroline-3-hydroxy-5-carboxylate + NADP+ + 2 H2O <=> L-erythro-4-Hydroxyglutamate + NADPH + H+ (R04445, EC 1.2.1.88). Catalysed by 1-pyrroline-5-carboxylate dehydrogenase: RVR_7436.
  L-erythro-4-Hydroxyglutamate <=> L-4-Hydroxyglutamate semialdehyde. L-erythro-4-Hydroxyglutamate + NADH + H+ <=> L-4-Hydroxyglutamate semialdehyde + NAD+ + H2O (R05051, EC 1.2.1.88). Catalysed by 1-pyrroline-5-carboxylate dehydrogenase: RVR_7436.
  Glyoxylate <=> Glycolate. Glycolate + Acceptor <=> Glyoxylate + Reduced acceptor (R00476, EC 1.1.99.14). Catalysed by glycolate dehydrogenase FAD-linked subunit: RVR_3454, RVR_371.
  Glycine <=> L-2-Amino-3-oxobutanoic acid. Acetyl-CoA + Glycine <=> CoA + L-2-Amino-3-oxobutanoic acid (R00371, EC 2.3.1.29). Catalysed by glycine C-acetyltransferase: RVR_65.
  Glycine <=> L-Threonine. L-Threonine <=> Glycine + Acetaldehyde (R00751, EC 4.1.2.48). Catalysed by threonine aldolase: RVR_9216.
  L-Threonine <=> L-2-Amino-3-oxobutanoic acid. L-Threonine + NAD+ <=> L-2-Amino-3-oxobutanoic acid + NADH + H+ (R01465, EC 1.1.1.103). Catalysed by threonine 3-dehydrogenase: RVR_66.
  Pyruvate <=> (S)-Lactate. (S)-Lactate + 2 Ferricytochrome c <=> Pyruvate + 2 Ferrocytochrome c + 2 H+ (R00196, EC 1.1.2.3). Catalysed by L-lactate dehydrogenase (cytochrome): RVR_8178.
  Acetate <=> Acetyl adenylate. ATP + Acetate <=> Diphosphate + Acetyl adenylate (R00316, EC 6.2.1.1). Catalysed by acetyl-CoA synthetase: RVR_5596, RVR_8108.
  Acetyl adenylate <=> Acetyl-CoA. Acetyl adenylate + CoA <=> AMP + Acetyl-CoA (R00236, EC 6.2.1.1). Catalysed by acetyl-CoA synthetase: RVR_5596, RVR_8108.
  Acetaldehyde <=> Acetate. Acetaldehyde + NAD+ + H2O <=> Acetate + NADH + H+ (R00710, EC 1.2.1.3). Catalysed by aldehyde dehydrogenase (NAD+): RVR_1777, RVR_6442, RVR_8780.
  Acetaldehyde <=> Acetate. Acetaldehyde + NADP+ + H2O <=> Acetate + NADPH + H+ (R00711, EC 1.2.1.-). Catalysed by aldehyde dehydrogenase: RVR_9776.
  Acetyl phosphate <=> Acetate. Acetyl phosphate + H2O <=> Acetate + Orthophosphate (R00317, EC 3.6.1.7). Catalysed by acylphosphatase: RVR_7503.
  Pyruvate <=> (R)-Lactate. (R)-Lactate + Acceptor <=> Pyruvate + Reduced acceptor (R00297, EC 1.1.99.6). Catalysed by D-lactate dehydrogenase: RVR_3405.
  Pyruvate <=> (R)-Lactate. (R)-Lactate + NAD+ <=> Pyruvate + NADH + H+ (R00704, EC 1.1.1.28). Catalysed by D-lactate dehydrogenase: RVR_7247.
  Pyruvate <=> L-Cysteine. L-Cysteine + H2O <=> Hydrogen sulfide + Pyruvate + Ammonia (R00782, EC 4.4.1.1). Catalysed by cystathionine gamma-lyase: RVR_4953.
  L-Cystine <=> Thiocysteine. L-Cystine + H2O <=> Pyruvate + Ammonia + Thiocysteine (R02408, EC 4.4.1.1). Catalysed by cystathionine gamma-lyase: RVR_4953.
  L-Cysteate <=> 3-Sulfopyruvate. L-Cysteate + 2-Oxoglutarate <=> 3-Sulfopyruvate + L-Glutamate (R02433, EC 2.6.1.1). Catalysed by aspartate aminotransferase: RVR_6176.
  D-Alanine <=> D-Alanyl-D-alanine. ATP + 2 D-Alanine <=> ADP + Orthophosphate + D-Alanyl-D-alanine (R01150, EC 6.3.2.4). Catalysed by D-alanine-D-alanine ligase: RVR_7480.
  Pyruvate <=> Mercaptopyruvate. Mercaptopyruvate + Thioredoxin <=> Hydrogen sulfide + Pyruvate + Thioredoxin disulfide (R03105, EC 2.8.1.2). Catalysed by thiosulfate/3-mercaptopyruvate sulfurtransferase: RVR_360.
  3-Sulfinylpyruvate <=> 3-Sulfino-L-alanine. 3-Sulfino-L-alanine + 2-Oxoglutarate <=> 3-Sulfinylpyruvate + L-Glutamate (R02619, EC 2.6.1.1). Catalysed by aspartate aminotransferase: RVR_6176.
  L-Cysteine + [Enzyme]-cysteine <=> [Enzyme]-S-sulfanylcysteine. [Enzyme]-cysteine + L-Cysteine <=> [Enzyme]-S-sulfanylcysteine + L-Alanine (R07460, EC 2.8.1.7). Catalysed by cysteine desulfurase: RVR_2320.
  3-Sulfino-L-alanine <=> Hypotaurine. 3-Sulfino-L-alanine <=> Hypotaurine + CO2 (R02466, EC 4.1.1.15). Catalysed by glutamate decarboxylase: RVR_4070.
  Taurine <=> L-Cysteate. L-Cysteate <=> Taurine + CO2 (R01682, EC 4.1.1.15). Catalysed by glutamate decarboxylase: RVR_4070.
  Mercaptopyruvate <=> L-Cysteine. L-Cysteine + 2-Oxoglutarate <=> Mercaptopyruvate + Glutamate (R00896, EC 2.6.1.1). Catalysed by aspartate aminotransferase: RVR_6176.
  Phosphoenolpyruvate <=> Pyruvate. Nucleoside triphosphate + Pyruvate <=> NDP + Phosphoenolpyruvate (R02320, EC 2.7.1.40). Catalysed by pyruvate kinase: RVR_2134, RVR_7243.
  Phosphoenolpyruvate <=> Enolpyruvoyl-2-diphospho-5'-guanosine. Phosphoenolpyruvate + GTP <=> Enolpyruvoyl-2-diphospho-5'-guanosine + Diphosphate (R12646, EC 2.7.7.105). Catalysed by 2-phospho-L-lactate/phosphoenolpyruvate guanylyltransferase: RVR_7476.
  Enolpyruvoyl-2-diphospho-5'-guanosine <=> Dehydro coenzyme F420-0. Enolpyruvoyl-2-diphospho-5'-guanosine + 7,8-Didemethyl-8-hydroxy-5-deazariboflavin <=> GMP + Dehydro coenzyme F420-0 (R12648, EC 2.7.8.28). Catalysed by LPPG:FO 2-phospho-L-lactate transferase: RVR_3566.
  Dehydro coenzyme F420-0 <=> Coenzyme F420-0. Coenzyme F420-0 + FMN <=> Dehydro coenzyme F420-0 + Reduced FMN (R12720, EC 1.3.8.17). Catalysed by dehydro coenzyme F420 reductase / coenzyme F420-0:L-glutamate ligase / coenzyme F420-1:gamma-L-glutamate ligase: RVR_3567.
  Oxaloacetate <=> L-Aspartate. L-Aspartate + H2O + Oxygen <=> Oxaloacetate + Ammonia + Hydrogen peroxide (R00357, EC 1.4.3.16). Catalysed by L-aspartate oxidase: RVR_5889.
  2-Oxoglutarate <=> Succinyl-CoA. 2-Oxoglutarate + CoA + NAD+ <=> Succinyl-CoA + CO2 + NADH + H+ (R08549, EC 1.2.1.105). Catalysed by dihydrolipoyl dehydrogenase: RVR_2353; multifunctional 2-oxoglutarate metabolism enzyme: RVR_6904.
  D-Glutamate <=> D-Glutamine. D-Glutamine + H2O <=> D-Glutamate + Ammonia (R01579, EC 3.5.1.2). Catalysed by glutaminase: RVR_141; phosphoribosylformylglycinamidine synthase subunit PurQ / glutaminase: RVR_4348.
  trans,trans-Farnesyl diphosphate <=> (1E,4S,5E,7R)-Germacra-1(10),5-dien-11-ol. trans,trans-Farnesyl diphosphate + H2O <=> (1E,4S,5E,7R)-Germacra-1(10),5-dien-11-ol + Diphosphate (R07647, EC 4.2.3.22). Catalysed by germacradienol/geosmin synthase: RVR_2244.
  2-Methylpropanoyl-CoA <=> 2-Methylprop-2-enoyl-CoA. 2-Methylpropanoyl-CoA + Acceptor <=> 2-Methylprop-2-enoyl-CoA + Reduced acceptor (R02661, EC 1.3.8.5, 1.3.8.7). Catalysed by acyl-CoA dehydrogenase: RVR_1758; short-chain 2-methylacyl-CoA dehydrogenase: RVR_3321.
  2-Methylprop-2-enoyl-CoA <=> (S)-3-Hydroxyisobutyryl-CoA. 2-Methylprop-2-enoyl-CoA + H2O <=> (S)-3-Hydroxyisobutyryl-CoA (R04224, EC 4.2.1.17). Catalysed by enoyl-CoA hydratase: RVR_7286; 3-hydroxyacyl-CoA dehydrogenase / enoyl-CoA hydratase / 3-hydroxybutyryl-CoA epimerase: RVR_9135.
  (S)-3-Hydroxyisobutyrate <=> (S)-Methylmalonate semialdehyde. (S)-3-Hydroxyisobutyrate + NAD+ <=> (S)-Methylmalonate semialdehyde + NADH + H+ (R05066, EC 1.1.1.31). Catalysed by 3-hydroxyisobutyrate dehydrogenase: RVR_2851, RVR_4629.
  (S)-Methylmalonate semialdehyde <=> Propanoyl-CoA. (S)-Methylmalonate semialdehyde + CoA + NAD+ <=> Propanoyl-CoA + CO2 + NADH + H+ (R00935, EC 1.2.1.27). Catalysed by malonate-semialdehyde dehydrogenase (acetylating) / methylmalonate-semialdehyde dehydrogenase: RVR_7593.
  (S)-Methylmalonate semialdehyde <=> Methylmalonate. (S)-Methylmalonate semialdehyde + NAD+ + H2O <=> Methylmalonate + NADH + H+ (R03869, EC 1.2.1.3). Catalysed by aldehyde dehydrogenase (NAD+): RVR_1777, RVR_6442, RVR_8780.
  (S)-Methylmalonate semialdehyde <=> L-3-Aminoisobutanoate. L-3-Aminoisobutanoate + 2-Oxoglutarate <=> (S)-Methylmalonate semialdehyde + L-Glutamate (R04188, EC 2.6.1.22). Catalysed by 4-aminobutyrate aminotransferase / (S)-3-amino-2-methylpropionate transaminase / 5-aminovalerate transaminase: RVR_7597.
  2-Methylpropanoyl-CoA <=> [Dihydrolipoyllysine-residue (2-methylpropanoyl)transferase] S-(2-methylpropanoyl)dihydrolipoyllysine. 2-Methylpropanoyl-CoA + Enzyme N6-(dihydrolipoyl)lysine <=> CoA + [Dihydrolipoyllysine-residue (2-methylpropanoyl)transferase] S-(2-methylpropanoyl)dihydrolipoyllysine (R02662, EC 2.3.1.168). Catalysed by 2-oxoisovalerate dehydrogenase E2 component (dihydrolipoyl transacylase): RVR_5104, RVR_5128.
  2,5-Dihydroxybenzoate <=> Maleylpyruvate. 2,5-Dihydroxybenzoate + Oxygen <=> Maleylpyruvate (R02656, EC 1.13.11.4). Catalysed by gentisate 1,2-dioxygenase: RVR_7870.
  L-Phenylalanine <=> 2-Phenylacetamide. L-Phenylalanine + Oxygen <=> 2-Phenylacetamide + CO2 (R00698, EC 1.11.1.21). Catalysed by catalase-peroxidase: RVR_4742.
  L-Tyrosine + 3,4-Dihydroxy-L-phenylalanine <=> Dopaquinone. 3,4-Dihydroxy-L-phenylalanine + L-Tyrosine + Oxygen <=> Dopaquinone + 3,4-Dihydroxy-L-phenylalanine + H2O (R02078, EC 1.14.18.1). Catalysed by tyrosinase: RVR_4810.
  (S)-4-Hydroxymandelate <=> 4-Hydroxyphenylglyoxylate. (S)-4-Hydroxymandelate + Oxygen <=> 4-Hydroxyphenylglyoxylate + Hydrogen peroxide (R06633, EC 1.1.3.46). Catalysed by 4-hydroxymandelate oxidase: RVR_9043.
  Mandelonitrile <=> Prunasin. Prunasin + H2O <=> Mandelonitrile + D-Glucose (R02558, EC 3.2.1.21). Catalysed by beta-glucosidase: RVR_3039; beta-glucosidase: RVR_3339, RVR_8130.
  Prunasin <=> Amygdalin. Prunasin + D-Glucose <=> Amygdalin + H2O (R02985, EC 3.2.1.21). Catalysed by beta-glucosidase: RVR_3039; beta-glucosidase: RVR_3339, RVR_8130.
  Quercetin <=> Isoquercitrin. Isoquercitrin + H2O <=> Quercetin + beta-D-Glucose (R13065, EC 3.2.1.21). Catalysed by beta-glucosidase: RVR_3039; beta-glucosidase: RVR_3339, RVR_8130.
  4-Coumaryl alcohol <=> p-Hydroxyphenyl lignin (R04007, EC 1.11.1.21). Catalysed by catalase-peroxidase: RVR_4742.
  Coniferyl alcohol <=> Guaiacyl lignin (R02596, EC 1.11.1.21). Catalysed by catalase-peroxidase: RVR_4742.
  Sinapyl alcohol <=> Syringyl lignin (R03919, EC 1.11.1.21). Catalysed by catalase-peroxidase: RVR_4742.
  Itaconate <=> Itaconyl-CoA. ATP + Itaconate + CoA <=> ADP + Orthophosphate + Itaconyl-CoA (R02404, EC 6.2.1.5). Catalysed by succinyl-CoA synthetase alpha subunit: RVR_6341; succinyl-CoA synthetase beta subunit: RVR_6340.
  2-Deoxy-5-keto-D-gluconic acid 6-phosphate <=> 2-Deoxy-5-keto-D-gluconic acid. 2-Deoxy-5-keto-D-gluconic acid + ATP <=> 2-Deoxy-5-keto-D-gluconic acid 6-phosphate + ADP (R05661, EC 2.7.1.92). Catalysed by 5-dehydro-2-deoxygluconokinase: RVR_8145.
  D-Fructose 6-phosphate <=> D-Fructose 1,6-bisphosphate. Diphosphate + D-Fructose 6-phosphate <=> Orthophosphate + D-Fructose 1,6-bisphosphate (R00764, EC 2.7.1.90). Catalysed by ATP-dependent phosphofructokinase / diphosphate-dependent phosphofructokinase: RVR_159, RVR_7248.
  D-Ribulose 5-phosphate <=> D-Ribitol 5-phosphate. D-Ribitol 5-phosphate + NADP+ <=> D-Ribulose 5-phosphate + NADPH + H+ (R01525, EC 1.1.1.405). Catalysed by ribitol-5-phosphate 2-dehydrogenase (NADP+) / D-ribitol-5-phosphate cytidylyltransferase: RVR_3123.
  D-Ribulose 5-phosphate <=> D-Ribulose. ATP + D-Ribulose <=> ADP + D-Ribulose 5-phosphate (R01526, EC 2.7.1.16, 2.7.1.47). Catalysed by L-ribulokinase: RVR_9953; D-ribulokinase: RVR_1981.
  GDP <=> GTP. GTP + Pyruvate <=> GDP + Phosphoenolpyruvate (R00430, EC 2.7.1.40). Catalysed by pyruvate kinase: RVR_2134, RVR_7243.
  GTP <=> 3',5'-Cyclic GMP. GTP <=> 3',5'-Cyclic GMP + Diphosphate (R00434, EC 4.6.1.1). Catalysed by adenylate cyclase: RVR_6468.
  Guanine <=> GMP. GMP + Diphosphate <=> Guanine + 5-Phospho-alpha-D-ribose 1-diphosphate (R01229, EC 2.4.2.8). Catalysed by hypoxanthine phosphoribosyltransferase: RVR_4033.
  Xanthine <=> Xanthosine 5'-phosphate. Xanthosine 5'-phosphate + Diphosphate <=> Xanthine + 5-Phospho-alpha-D-ribose 1-diphosphate (R02142, EC 2.4.2.8). Catalysed by hypoxanthine phosphoribosyltransferase: RVR_4033.
  Xanthosine 5'-phosphate <=> Xanthosine. Xanthosine 5'-phosphate + H2O <=> Xanthosine + Orthophosphate (R02719, EC 3.1.3.5). Catalysed by 5'-nucleotidase: RVR_3414.
  Xanthosine <=> Xanthine. Xanthosine + Orthophosphate <=> Xanthine + alpha-D-Ribose 1-phosphate (R02297, EC 2.4.2.1). Catalysed by purine-nucleoside phosphorylase: RVR_6451.
  dGTP <=> dGMP. dGTP + H2O <=> dGMP + Diphosphate (R01855, EC 3.6.1.-). Catalysed by XTP/dITP diphosphohydrolase: RVR_3429.
  dGTP <=> Deoxyguanosine. dGTP + H2O <=> Deoxyguanosine + Triphosphate (R01856, EC 3.1.5.1). Catalysed by dGTPase: RVR_2967.
  Deoxyguanosine <=> dGMP. dGMP + H2O <=> Deoxyguanosine + Orthophosphate (R01968, EC 3.1.3.5). Catalysed by 5'-nucleotidase: RVR_3414.
  Deoxyguanosine <=> Guanine. Deoxyguanosine + Orthophosphate <=> Guanine + 2-Deoxy-D-ribose 1-phosphate (R01969, EC 2.4.2.1). Catalysed by purine-nucleoside phosphorylase: RVR_6451.
  Tetrahydrofolate <=> 10-Formyltetrahydrofolate. 10-Formyltetrahydrofolate + H2O <=> Formate + Tetrahydrofolate (R00944, EC 3.5.1.10). Catalysed by formyltetrahydrofolate deformylase: RVR_1592, RVR_3889, RVR_645.
  Folinic acid <=> 5,10-Methenyltetrahydrofolate. ATP + Folinic acid + H+ <=> ADP + Orthophosphate + 5,10-Methenyltetrahydrofolate (R02301, EC 6.3.3.2). Catalysed by 5-formyltetrahydrofolate cyclo-ligase: RVR_3761.
  Tetrahydrofolate <=> 10-Formyltetrahydrofolate. L-Methionyl-tRNA + 10-Formyltetrahydrofolate <=> Tetrahydrofolate + N-Formylmethionyl-tRNA (R03940, EC 2.1.2.9). Catalysed by methionyl-tRNA formyltransferase: RVR_1065.
  Tetrahydrofolate <=> 5,10-Methenyltetrahydrofolate. 5'-Phosphoribosylglycinamide + 5,10-Methenyltetrahydrofolate + H2O <=> 5'-Phosphoribosyl-N-formylglycinamide + Tetrahydrofolate (R04326, EC 2.1.2.2). Catalysed by phosphoribosylglycinamide formyltransferase 1: RVR_6349.
  Thiosulfate <=> Sulfite. Thiosulfate + Cyanide ion <=> Sulfite + Thiocyanate (R01931, EC 2.8.1.1). Catalysed by thiosulfate/3-mercaptopyruvate sulfurtransferase: RVR_360.
  Adenylyl sulfate <=> P1,P4-Bis(5'-adenosyl)tetraphosphate. Adenylyl sulfate + ATP <=> Sulfate + P1,P4-Bis(5'-adenosyl)tetraphosphate (R01618, EC 2.7.7.53). Catalysed by ATP adenylyltransferase: RVR_1161.
